# De Novo Triacylglycerol Biosynthesis TG(14:1(9Z)/18:3(9Z,12Z,15Z)/22:5(4Z,7Z,10Z,13Z,16Z)) (SMP0021073, PW021948)

Organism: Homo sapiens
Category: Metabolite Pathway / Metabolic

## Steps
1. NADH + Dihydroxyacetone phosphate + Hydrogen Ion => NAD + Glycerol 3-phosphate; catalysed by Glycerol-3-phosphate dehydrogenase [NAD(+)], cytoplasmic (GPD1)
2. Myristoleoyl-CoA + Glycerol 3-phosphate => Coenzyme A + LPA(14:1(9Z)/0:0); catalysed by Glycerol-3-phosphate acyltransferase 1, mitochondrial (GPAM)
3. alpha-Linolenoyl-CoA + LPA(14:1(9Z)/0:0) => Coenzyme A + PA(14:1(9Z)/18:3(9Z,12Z,15Z)); catalysed by 1-acyl-sn-glycerol-3-phosphate acyltransferase alpha (AGPAT1)
4. Water + PA(14:1(9Z)/18:3(9Z,12Z,15Z)) => DG(14:1(9Z)/18:3(9Z,12Z,15Z)/0:0) + Phosphate; catalysed by Phosphatidate phosphatase LPIN1 (LPIN1)
5. Osbondoyl-CoA + DG(14:1(9Z)/18:3(9Z,12Z,15Z)/0:0) => Coenzyme A + TG(14:1(9Z)/18:3(9Z,12Z,15Z)/22:5(4Z,7Z,10Z,13Z,16Z)); catalysed by Diacylglycerol O-acyltransferase 1 (DGAT1)

## Linked pathways
Glycolysis via Dihydroxyacetone phosphate

## Proteins
Glycerol-3-phosphate acyltransferase 1, mitochondrial (GPAM, Q9HCL2); Glycerol-3-phosphate dehydrogenase [NAD(+)], cytoplasmic (GPD1, P21695); 1-acyl-sn-glycerol-3-phosphate acyltransferase alpha (AGPAT1, Q99943); Diacylglycerol O-acyltransferase 1 (DGAT1, O75907); Phosphatidate phosphatase LPIN1 (LPIN1, Q14693)

## Metabolites
Coenzyme A; DG(14:1(9Z)/18:3(9Z,12Z,15Z)/0:0); Dihydroxyacetone phosphate; Glycerol 3-phosphate; Hydrogen Ion; LPA(14:1(9Z)/0:0); Myristoleoyl-CoA; NAD; NADH; Osbondoyl-CoA; PA(14:1(9Z)/18:3(9Z,12Z,15Z)); Phosphate; TG(14:1(9Z)/18:3(9Z,12Z,15Z)/22:5(4Z,7Z,10Z,13Z,16Z)); Water; alpha-Linolenoyl-CoA

## Summary
A triglyceride (TG, triacylglycerol, TAG, or triacylglyceride) is an ester derived from glycerol and three fatty acids. Triglycerides are the main constituents of body fat in humans and other animals, as well as vegetable fat. They are also present in the blood to enable the bidirectional transference of adipose fat and blood glucose from the liver, and are a major component of human skin oils. (Wikipedia) De novo biosynthesis of triglycerides is also known as the phosphatidic acid pathway, and it is mainly associated with the liver and adipose tissue. All membrane-localized enzymes are coloured dark green in the image. First, dihydroxyacetone phosphate (or glycerone phosphate) from glycolysis is used by the cytosolic enzyme glycerol-3-phosphate dehydrogenase [NAD(+)] to synthesize sn-glycerol 3-phosphate. Second, the mitochondrial outer membrane enzyme glycerol-3-phosphate acyltransferase esterifies an acyl-group to the sn-1 position of sn-glycerol 3-phosphate to form 1-acyl-sn-glycerol 3-phosphate (lysophosphatidic acid or LPA). The next three steps are localized to the endoplasmic reticulum membrane. The enzyme 1-acyl-sn-glycerol-3-phosphate acyltransferase converts LPA into phosphatidic acid (1,2-diacyl-sn-glycerol 3-phosphate) by esterifying an acyl-group to the sn-2 position of the glycerol backbone. Next, magnesium-dependent phosphatidate phosphatase catalyzes the conversion of phosphatidic acid into diacylglycerol. Last, the enzyme diacylglycerol O-acyltransferase synthesizes triacylglycerol from diacylglycerol and a fatty acyl-CoA.

## References
PMID 18238778, PMID 21873652, PMID 16214399, PMID 8944226, PMID 24549054, PMID 7772607, PMID 14702039, PMID 17974005